proline degradation in Arabidopsis thaliana
Subsystem of ArabidopsisCoreModel (emilpaulitz/PCM), a genome-scale metabolic model of Arabidopsis thaliana. It holds 4 reactions and 3 genes.
The model file names no subsystems; reactions are grouped by the subsystem or pathway that their identifiers have in BiGG, VMH, KEGG or MetaCyc, so a group may be only a fragment of its pathway.

1. Pro dehydrogenase, EC 1.5.5.2
   NAD+ + L-Proline → 2 H+ + NADH + 1-Pyrroline-5-carboxylate  (mitochondrion)
   Genes: ERD5 [AT3G30775] or AT5G38710
   KEGG R01253

2. P5C dehydrogenase, EC 1.2.1.88
   NAD+ + 2 H2O + 1-Pyrroline-5-carboxylate → H+ + NADH + L-Glutamate  (mitochondrion)
   Genes: ALDH12A1 [AT5G62530]
   KEGG R00707

3. P5C dehydrogenase, EC 1.2.1.88
   2 H2O + NADP+ + 1-Pyrroline-5-carboxylate → H+ + NADPH + L-Glutamate  (mitochondrion)
   Genes: ALDH12A1 [AT5G62530]
   KEGG R00708

4. Pro dehydrogenase, EC 1.5.5.2
   NADP+ + L-Proline → 2 H+ + NADPH + 1-Pyrroline-5-carboxylate  (mitochondrion)
   Genes: ERD5 [AT3G30775] or AT5G38710
   KEGG R01251